Pathway: Metabolic pathways - Burkholderia pyrrocinia (part 9 of 10)
KEGG pathway bpyr01100
Organism: Burkholderia pyrrocinia (Prokaryotes > Bacteria > Betaproteobacteria > Burkholderia)
The steps and any description are KEGG's general ones. This genome's genes are matched to them by orthology.

[Further reactions]
- 3-Oxopimeloyl-CoA <=> Glutaryl-CoA. 3-Oxopimeloyl-CoA + CoA <=> Glutaryl-CoA + Acetyl-CoA (R05586, EC 2.3.1.16). Catalysed by acetyl-CoA acyltransferase: ABD05_15715, ABD05_27725, ABD05_27755, ABD05_03615.
- Biotin <=> Biotinyl-5'-AMP. ATP + Biotin <=> Diphosphate + Biotinyl-5'-AMP (R01074, EC 6.3.4.15). Catalysed by BirA family transcriptional regulator, biotin operon repressor / biotin---[acetyl-CoA-carboxylase] ligase: ABD05_04565.
- Biotinyl-5'-AMP <=> Holo-[carboxylase]. Biotinyl-5'-AMP + Apo-[carboxylase] <=> AMP + Holo-[carboxylase] (R05145, EC 6.3.4.15). Catalysed by BirA family transcriptional regulator, biotin operon repressor / biotin---[acetyl-CoA-carboxylase] ligase: ABD05_04565.
- (S)-Allantoin <=> (R)(-)-Allantoin (R03925, EC 5.1.99.3). Catalysed by allantoin racemase: ABD05_16050, ABD05_16450.
- (S)-Ureidoglycine <=> (S)-Ureidoglycolate. (S)-Ureidoglycine + H2O <=> (S)-Ureidoglycolate + Ammonia (R05554, EC 3.5.3.26). Catalysed by (S)-ureidoglycine aminohydrolase: ABD05_22520.
- (S)-Ureidoglycolate <=> Urea. (S)-Ureidoglycolate <=> Glyoxylate + Urea (R00776, EC 4.3.2.3). Catalysed by ureidoglycolate lyase: ABD05_08810, ABD05_16030.
- Urea <=> Urea-1-carboxylate. ATP + Urea + HCO3- <=> ADP + Orthophosphate + Urea-1-carboxylate (R00774, EC 6.3.4.6). Catalysed by urea/guanidine carboxylase: ABD05_32730.
- Urea-1-carboxylate <=> CO2. Urea-1-carboxylate + H2O <=> 2 CO2 + 2 Ammonia (R00005, EC 3.5.1.54). Catalysed by allophanate hydrolase: ABD05_32725.
- Urea <=> HCO3-. Urea + 2 H2O <=> HCO3- + 2 Ammonia (R13420, EC 3.5.1.5). Catalysed by urease subunit alpha: ureC (ABD05_10130); urease subunit beta: ureB (ABD05_10135); urease subunit gamma: ureA (ABD05_10140).
- HCO3- <=> CO2. HCO3- + H+ <=> CO2 + H2O (R10092, EC 4.2.1.1). Catalysed by carbonic anhydrase: ABD05_01320, ABD05_04690, ABD05_19705; carbonic anhydrase: ABD05_00430.
- Maltose <=> D-Glucose. Maltose + H2O <=> 2 D-Glucose (R00028, EC 3.2.1.20). Catalysed by alpha-glucosidase: ABD05_29700.
- 7,8-Dihydrobiopterin <=> Biopterin. 7,8-Dihydrobiopterin + NADP+ <=> Biopterin + NADPH + H+ (R12644, EC 1.5.1.33). Catalysed by pteridine reductase: ABD05_21135.
- Tetrahydrobiopterin <=> Biopterin. Tetrahydrobiopterin + 2 NADP+ <=> Biopterin + 2 NADPH + 2 H+ (R01812, EC 1.5.1.33). Catalysed by pteridine reductase: ABD05_21135.
- Tetrahydrobiopterin <=> 4a-Hydroxytetrahydrobiopterin. L-Phenylalanine + Tetrahydrobiopterin + Oxygen <=> L-Tyrosine + 4a-Hydroxytetrahydrobiopterin (R07211, EC 1.14.16.1). Catalysed by phenylalanine-4-hydroxylase: ABD05_06425.
- 4a-Hydroxytetrahydrobiopterin <=> Dihydrobiopterin. 4a-Hydroxytetrahydrobiopterin <=> Dihydrobiopterin + H2O (R04734, EC 4.2.1.96). Catalysed by 4a-hydroxytetrahydrobiopterin dehydratase: ABD05_06420.
- Tetrahydrobiopterin <=> 7,8-Dihydrobiopterin. Tetrahydrobiopterin + NADP+ <=> 7,8-Dihydrobiopterin + NADPH + H+ (R11765, EC 1.5.1.3, 1.5.1.33). Catalysed by dihydrofolate reductase: ABD05_11025; pteridine reductase: ABD05_21135.
- L-Ornithine <=> L-Proline. L-Ornithine <=> L-Proline + Ammonia (R00671, EC 4.3.1.12). Catalysed by ornithine cyclodeaminase: ABD05_18790.
- O-Acetyl-L-serine <=> S-Sulfo-L-cysteine. O-Acetyl-L-serine + Thiosulfate <=> S-Sulfo-L-cysteine + Acetate (R03132, EC 2.5.1.144). Catalysed by S-sulfo-L-cysteine synthase (O-acetyl-L-serine-dependent): ABD05_10885.
- Naringenin <=> Naringenin 7-O-beta-D-glucoside. Naringenin 7-O-beta-D-glucoside + H2O <=> Naringenin + beta-D-Glucose (R13081, EC 3.2.1.21). Catalysed by beta-glucosidase: ABD05_02095, ABD05_29555; beta-glucosidase: ABD05_04755.
- Tyramine <=> 4-Hydroxyphenylacetaldehyde. Tyramine + H2O + Oxygen <=> 4-Hydroxyphenylacetaldehyde + Ammonia + Hydrogen peroxide (R02382, EC 1.4.3.4). Catalysed by monoamine oxidase: ABD05_20645, ABD05_20695.
- (S)-4-Hydroxymandelonitrile <=> Dhurrin. Dhurrin + H2O <=> (S)-4-Hydroxymandelonitrile + beta-D-Glucose (R10035, EC 3.2.1.21). Catalysed by beta-glucosidase: ABD05_02095, ABD05_29555; beta-glucosidase: ABD05_04755.
- Galactosylceramide <=> Sulfatide. Sulfatide + H2O <=> Galactosylceramide + Sulfate (R04856, EC 3.1.6.1). Catalysed by arylsulfatase: ABD05_18990.
- Reduced FMN <=> FMN. Reduced FMN + NADP+ <=> FMN + NADPH + H+ (R05706, EC 1.5.1.38). Catalysed by FMN reductase: ABD05_23550, ABD05_34435.
- Reduced FMN <=> Dimethylbenzimidazole. Reduced FMN + Oxygen <=> Dimethylbenzimidazole + D-Erythrose 4-phosphate + H2O (R09083, EC 1.13.11.79). Catalysed by 5,6-dimethylbenzimidazole synthase: ABD05_09740.
- Reduced FMN <=> Prenylated FMNH2. Dimethylallyl phosphate + Reduced FMN <=> Prenylated FMNH2 + Orthophosphate (R11225, EC 2.5.1.129). Catalysed by flavin prenyltransferase: ABD05_08115.
- 2-Hydroxyhepta-2,4-dienedioate <=> 2,4-Dihydroxyhept-2-enedioate. 2-Hydroxyhepta-2,4-dienedioate + H2O <=> 2,4-Dihydroxyhept-2-enedioate (R06897, EC 4.2.1.-). Catalysed by 2-oxo-hept-3-ene-1,7-dioate hydratase: ABD05_29345.
- 2-Oxohept-3-enedioate <=> 2,4-Dihydroxyhept-2-enedioate. 2-Oxohept-3-enedioate + H2O <=> 2,4-Dihydroxyhept-2-enedioate (R04132, EC 4.2.1.-). Catalysed by 2-oxo-hept-3-ene-1,7-dioate hydratase: ABD05_29345.
- L-Ribulose 5-phosphate <=> L-Ribulose. ATP + L-Ribulose <=> ADP + L-Ribulose 5-phosphate (R02439, EC 2.7.1.16). Catalysed by ribulokinase: ABD05_25630.
- Formaldehyde <=> Formate. Formaldehyde + NAD+ + H2O <=> Formate + NADH + H+ (R00604, EC 1.2.1.46). Catalysed by glutathione-independent formaldehyde dehydrogenase: ABD05_23950.
- S-(Hydroxymethyl)glutathione <=> S-Formylglutathione. S-(Hydroxymethyl)glutathione + NAD+ <=> S-Formylglutathione + NADH + H+ (R06983, EC 1.1.1.284). Catalysed by S-(hydroxymethyl)glutathione dehydrogenase / alcohol dehydrogenase: ABD05_03065.
- S-Formylglutathione <=> Formate. S-Formylglutathione + H2O <=> Formate + Glutathione (R00527, EC 3.1.2.12). Catalysed by S-formylglutathione hydrolase: ABD05_03060.
- 5,6,7,8-Tetrahydromethanopterin + Formaldehyde <=> 5,10-Methylenetetrahydromethanopterin. 5,6,7,8-Tetrahydromethanopterin + Formaldehyde <=> 5,10-Methylenetetrahydromethanopterin + H2O (R08058, EC 4.2.1.147). Catalysed by 5,6,7,8-tetrahydromethanopterin hydro-lyase: ABD05_19745.
- D-Galacturonate <=> D-Galactaro-1,5-lactone. D-Galacturonate + NAD+ <=> D-Galactaro-1,5-lactone + NADH + H+ (R10841, EC 1.1.1.203). Catalysed by uronate dehydrogenase: ABD05_19285.
- Molybdoenzyme molybdenum cofactor <=> Guanylyl molybdenum cofactor. Molybdoenzyme molybdenum cofactor + GTP <=> Guanylyl molybdenum cofactor + Diphosphate (R11581, EC 2.7.7.77). Catalysed by molybdenum cofactor guanylyltransferase: ABD05_11160.
- Molybdoenzyme molybdenum cofactor <=> Cytidylyl molybdenum cofactor. Molybdoenzyme molybdenum cofactor + CTP <=> Cytidylyl molybdenum cofactor + Diphosphate (R11582, EC 2.7.7.76). Catalysed by molybdenum cofactor cytidylyltransferase: ABD05_25640.
- Sarcosine <=> Betaine. 2 S-Adenosyl-L-methionine + Sarcosine <=> 2 S-Adenosyl-L-homocysteine + Betaine (R10061, EC 2.1.1.157). Catalysed by sarcosine/dimethylglycine N-methyltransferase: ABD05_28965.
- Dopamine <=> 3,4-Dihydroxyphenylacetaldehyde. Dopamine + H2O + Oxygen <=> 3,4-Dihydroxyphenylacetaldehyde + Ammonia + Hydrogen peroxide (R04300, EC 1.4.3.4). Catalysed by monoamine oxidase: ABD05_20645, ABD05_20695.
- 3-Methoxytyramine <=> 3-Methoxy-4-hydroxyphenylacetaldehyde. 3-Methoxytyramine + H2O + Oxygen <=> 3-Methoxy-4-hydroxyphenylacetaldehyde + Hydrogen peroxide + Ammonia (R04890, EC 1.4.3.4). Catalysed by monoamine oxidase: ABD05_20645, ABD05_20695.
- 5-Oxoproline <=> L-Glutamate. ATP + 5-Oxoproline + 2 H2O <=> ADP + Orthophosphate + L-Glutamate (R00251, EC 3.5.2.9). Catalysed by 5-oxoprolinase (ATP-hydrolysing): ABD05_18950; 5-oxoprolinase (ATP-hydrolysing) subunit A: ABD05_05235, ABD05_35075; 5-oxoprolinase (ATP-hydrolysing) subunit B: ABD05_05225; 5-oxoprolinase (ATP-hydrolysing) subunit C: ABD05_05230.
- Propanoate <=> Propanoyl-CoA. ATP + Propanoate + CoA <=> AMP + Diphosphate + Propanoyl-CoA (R00925, EC 6.2.1.1). Catalysed by acetyl-CoA synthetase: ABD05_00965, ABD05_12335, ABD05_24480, ABD05_34705.
- Propanoate <=> Propanoyl phosphate. ATP + Propanoate <=> ADP + Propanoyl phosphate (R01353, EC 2.7.2.1). Catalysed by acetate kinase: ABD05_25370.
- D-Tagatose 1,6-bisphosphate <=> D-Glyceraldehyde 3-phosphate. D-Tagatose 1,6-bisphosphate <=> Glycerone phosphate + D-Glyceraldehyde 3-phosphate (R01069, EC 4.1.2.40). Catalysed by D-tagatose-1,6-bisphosphate aldolase subunit GatZ/KbaZ: ABD05_03025.
- myo-Inositol 4-phosphate <=> myo-Inositol. myo-Inositol 4-phosphate + H2O <=> myo-Inositol + Orthophosphate (R01186, EC 3.1.3.25). Catalysed by myo-inositol-1(or 4)-monophosphatase: ABD05_00350.
- 4-Aminobutyraldehyde <=> 4-Aminobutanoate. 4-Aminobutyraldehyde + NADP+ + H2O <=> 4-Aminobutanoate + NADPH + H+ (R01986, EC 1.2.1.3). Catalysed by aldehyde dehydrogenase (NAD+): ABD05_02115, ABD05_14905, ABD05_22530, ABD05_33230, ABD05_34095.
- 4-Aminobutyraldehyde <=> 4-Aminobutanoate. 4-Aminobutyraldehyde + NAD+ + H2O <=> 4-Aminobutanoate + NADH + H+ (R02549, EC 1.2.1.3). Catalysed by aldehyde dehydrogenase (NAD+): ABD05_02115, ABD05_14905, ABD05_22530, ABD05_33230, ABD05_34095.
- Putrescine <=> N-Acetylputrescine. Acetyl-CoA + Putrescine <=> CoA + N-Acetylputrescine (R01154, EC 2.3.1.57). Catalysed by diamine N-acetyltransferase: ABD05_05865.
- Putrescine <=> 4-Aminobutyraldehyde. Putrescine + Pyruvate <=> 4-Aminobutyraldehyde + L-Alanine (R08714, EC 2.6.1.113). Catalysed by putrescine---pyruvate transaminase: ABD05_00735, ABD05_05005, ABD05_25850.
- 5-Hydroxy-N-formylkynurenine <=> 5-Hydroxykynurenine. 5-Hydroxy-N-formylkynurenine + H2O <=> 5-Hydroxykynurenine + Formate (R04911, EC 3.5.1.9). Catalysed by arylformamidase: ABD05_02945.
- L-Noradrenaline <=> 3,4-Dihydroxymandelaldehyde. L-Noradrenaline + H2O + Oxygen <=> 3,4-Dihydroxymandelaldehyde + Ammonia + Hydrogen peroxide (R02532, EC 1.4.3.4). Catalysed by monoamine oxidase: ABD05_20645, ABD05_20695.
- 3,4-Dihydroxymandelaldehyde <=> L-Adrenaline. L-Adrenaline + H2O + Oxygen <=> 3,4-Dihydroxymandelaldehyde + Methylamine + Hydrogen peroxide (R02919, EC 1.4.3.4). Catalysed by monoamine oxidase: ABD05_20645, ABD05_20695.
- L-Metanephrine <=> 3-Methoxy-4-hydroxyphenylglycolaldehyde. L-Metanephrine + H2O + Oxygen <=> 3-Methoxy-4-hydroxyphenylglycolaldehyde + Hydrogen peroxide + Methylamine (R04894, EC 1.4.3.4). Catalysed by monoamine oxidase: ABD05_20645, ABD05_20695.
- 3,4-Dihydroxymandelaldehyde <=> 3,4-Dihydroxyphenylethyleneglycol. 3,4-Dihydroxyphenylethyleneglycol + NAD+ <=> 3,4-Dihydroxymandelaldehyde + NADH + H+ (R04880, EC 1.1.1.1). Catalysed by S-(hydroxymethyl)glutathione dehydrogenase / alcohol dehydrogenase: ABD05_03065; alcohol dehydrogenase, propanol-preferring: ABD05_28090, ABD05_30670.
- L-Normetanephrine <=> 3-Methoxy-4-hydroxyphenylglycolaldehyde. L-Normetanephrine + H2O + Oxygen <=> 3-Methoxy-4-hydroxyphenylglycolaldehyde + Ammonia + Hydrogen peroxide (R04893, EC 1.4.3.4). Catalysed by monoamine oxidase: ABD05_20645, ABD05_20695.
- Creatinine <=> N-Methylhydantoin. Creatinine + H2O <=> N-Methylhydantoin + Ammonia (R02922, EC 3.5.4.21). Catalysed by cytosine/creatinine deaminase: ABD05_24750.
- L-Glutamate 5-semialdehyde <=> L-Glutamate. L-Glutamate 5-semialdehyde + NAD+ + H2O <=> L-Glutamate + NADH + H+ (R00245, EC 1.2.1.88). Catalysed by RHH-type transcriptional regulator, proline utilization regulon repressor / proline dehydrogenase / delta 1-pyrroline-5-carboxylate dehydrogenase: putA.
- Galactitol <=> D-Tagatose. Galactitol + NAD+ <=> D-Tagatose + NADH + H+ (R02928, EC 1.1.1.16). Catalysed by galactitol 2-dehydrogenase / sorbitol dehydrogenase: ABD05_03035.
- sn-Glycerol 3-phosphate <=> Glycerone phosphate. sn-Glycerol 3-phosphate + NAD+ <=> Glycerone phosphate + NADH + H+ (R00842, EC 1.1.1.94). Catalysed by glycerol-3-phosphate dehydrogenase (NAD(P)+): ABD05_04305.
- sn-Glycerol 3-phosphate <=> Glycerone phosphate. sn-Glycerol 3-phosphate + NADP+ <=> Glycerone phosphate + NADPH + H+ (R00844, EC 1.1.1.94). Catalysed by glycerol-3-phosphate dehydrogenase (NAD(P)+): ABD05_04305.
- sn-Glycerol 3-phosphate <=> Glycerol. ATP + Glycerol <=> ADP + sn-Glycerol 3-phosphate (R00847, EC 2.7.1.30). Catalysed by glycerol kinase: glpK (ABD05_03420).
- sn-Glycerol 3-phosphate <=> Glycerone phosphate. sn-Glycerol 3-phosphate + FAD <=> Glycerone phosphate + FADH2 (R00848, EC 1.1.5.3). Catalysed by glycerol-3-phosphate dehydrogenase: ABD05_03415; glycerol-3-phosphate dehydrogenase subunit C: ABD05_17540.
- sn-Glycerol 3-phosphate <=> 1-Acyl-sn-glycerol 3-phosphate. Acyl phosphate + sn-Glycerol 3-phosphate <=> 1-Acyl-sn-glycerol 3-phosphate + Orthophosphate (R12241, EC 2.3.1.275). Catalysed by acyl phosphate:glycerol-3-phosphate acyltransferase: ABD05_02840.
- 1,2-Diacyl-sn-glycerol <=> Phosphatidate. ATP + 1,2-Diacyl-sn-glycerol <=> ADP + Phosphatidate (R02240, EC 2.7.1.107). Catalysed by diacylglycerol kinase (ATP): ABD05_01390.
- 1,2-Diacyl-sn-glycerol <=> 3-D-Glucosyl-1,2-diacylglycerol. UDP-glucose + 1,2-Diacyl-sn-glycerol <=> UDP + 3-D-Glucosyl-1,2-diacylglycerol (R02689, EC 2.4.1.315). Catalysed by processive 1,2-diacylglycerol beta-glucosyltransferase: ABD05_23885.
- 3-D-Glucosyl-1,2-diacylglycerol <=> Diglucosyldiacylglycerol. 3-D-Glucosyl-1,2-diacylglycerol + UDP-glucose <=> Diglucosyldiacylglycerol + UDP (R04377, EC 2.4.1.315). Catalysed by processive 1,2-diacylglycerol beta-glucosyltransferase: ABD05_23885.
- N-Acetyl-D-glucosamine 6-phosphate <=> D-Glucosamine 6-phosphate. N-Acetyl-D-glucosamine 6-phosphate + H2O <=> D-Glucosamine 6-phosphate + Acetate (R02059, EC 3.5.1.25). Catalysed by N-acetylglucosamine-6-phosphate deacetylase: ABD05_04160.
- 1-Aminocyclopropane-1-carboxylate <=> 2-Oxobutanoate. 1-Aminocyclopropane-1-carboxylate + H2O <=> 2-Oxobutanoate + Ammonia (R00997, EC 3.5.99.7). Catalysed by 1-aminocyclopropane-1-carboxylate deaminase: ABD05_19930.
- Globotriaosylceramide <=> Globoside. H2O + Globoside <=> N-Acetyl-D-galactosamine + Globotriaosylceramide (R05963, EC 3.2.1.52). Catalysed by hexosaminidase: ABD05_04140.
- GM3 <=> GM2. GM2 + H2O <=> GM3 + N-Acetyl-D-galactosamine (R06004, EC 3.2.1.52). Catalysed by hexosaminidase: ABD05_04140.
- 5-Dehydro-4-deoxy-D-glucuronate <=> (4S)-4,6-Dihydroxy-2,5-dioxohexanoate (R04383, EC 5.3.1.17). Catalysed by 4-deoxy-L-threo-5-hexosulose-uronate ketol-isomerase: ABD05_20495.
- Ethanolamine <=> Acetaldehyde. Ethanolamine <=> Acetaldehyde + Ammonia (R00749, EC 4.3.1.7). Catalysed by ethanolamine ammonia-lyase large subunit: ABD05_06675; ethanolamine ammonia-lyase small subunit: ABD05_06680.
- CDP-diacylglycerol <=> Phosphatidylglycerophosphate. CDP-diacylglycerol + sn-Glycerol 3-phosphate <=> CMP + Phosphatidylglycerophosphate (R01801, EC 2.7.8.5). Catalysed by CDP-diacylglycerol---glycerol-3-phosphate 3-phosphatidyltransferase: ABD05_11335.
- Phosphatidylglycerophosphate <=> Phosphatidylglycerol. Phosphatidylglycerophosphate + H2O <=> Phosphatidylglycerol + Orthophosphate (R02029, EC 3.1.3.27). Catalysed by phosphatidylglycerophosphatase A: ABD05_08725.
- Cardiolipin <=> Phosphatidylglycerol. 2 Phosphatidylglycerol <=> Cardiolipin + Glycerol (R07390, EC 2.7.8.-). Catalysed by cardiolipin synthase A/B: ABD05_00070, ABD05_03635, ABD05_05985.
- Cardiolipin <=> Phosphatidylglycerol. Phosphatidylglycerol + Phosphatidylethanolamine <=> Cardiolipin + Ethanolamine (R11062, EC 2.7.8.-). Catalysed by cardiolipin synthase C: ABD05_03780, ABD05_17190.
- D-Glucose 6-phosphate <=> D-Glucose. ATP + D-Glucose <=> ADP + D-Glucose 6-phosphate (R00299, EC 2.7.1.2). Catalysed by glucokinase: ABD05_10385.
- D-Glucose 6-phosphate <=> D-Fructose 6-phosphate (R00771, EC 5.3.1.9). Catalysed by glucose-6-phosphate isomerase: ABD05_15780.
- D-Ornithine <=> 5-Amino-2-oxopentanoic acid. D-Ornithine + 2-Oxo acid <=> 5-Amino-2-oxopentanoic acid + D-Amino acid (R02459, EC 2.6.1.21). Catalysed by D-alanine transaminase: ABD05_04495.
- Lactosylceramide sulfate <=> Gangliotriaosylceramide-II3 sulfate. Gangliotriaosylceramide-II3 sulfate + H2O <=> Lactosylceramide sulfate + N-Acetyl-D-galactosamine (R12963, EC 3.2.1.52). Catalysed by hexosaminidase: ABD05_04140.
- Glutathione <=> Cys-Gly. Glutathione + H2O <=> Cys-Gly + L-Glutamate (R00494, EC 3.4.19.13). Catalysed by gamma-glutamyltranspeptidase / glutathione hydrolase: ABD05_03395, ABD05_04445, ABD05_26000, ABD05_29590, ABD05_34615.
- Cys-Gly <=> Glycine + L-Cysteine. Cys-Gly + H2O <=> L-Cysteine + Glycine (R00899, EC 3.4.11.1, 3.4.11.2). Catalysed by leucyl aminopeptidase: ABD05_02380; aminopeptidase N: ABD05_08050, pepN (ABD05_10675).
- Glutathione <=> (5-L-Glutamyl)-L-amino acid. Glutathione + L-Amino acid <=> Cys-Gly + (5-L-Glutamyl)-L-amino acid (R01262, EC 2.3.2.2). Catalysed by gamma-glutamyltranspeptidase / glutathione hydrolase: ABD05_03395, ABD05_04445, ABD05_26000, ABD05_29590, ABD05_34615.
- Glutathione <=> R-S-Glutathione. RX + Glutathione <=> Halide + R-S-Glutathione (R03522, EC 2.5.1.18). Catalysed by glutathione S-transferase: ABD05_01160, ABD05_02820, ABD05_04770, ABD05_04810, ABD05_05200, ABD05_07105, ABD05_15685, ABD05_16905, ABD05_17405, ABD05_17930, ABD05_18020, ABD05_18360, ABD05_18870, ABD05_19535, ABD05_21600, ABD05_22370, ABD05_22490, ABD05_33930.
- R-S-Glutathione <=> R-S-Cysteinylglycine. R-S-Glutathione + H2O <=> R-S-Cysteinylglycine + L-Glutamate (R03916, EC 2.3.2.2). Catalysed by gamma-glutamyltranspeptidase / glutathione hydrolase: ABD05_03395, ABD05_04445, ABD05_26000, ABD05_29590, ABD05_34615.
- R-S-Cysteinylglycine <=> S-Substituted L-cysteine. R-S-Cysteinylglycine + H2O <=> S-Substituted L-cysteine + Glycine (R04951, EC 3.4.11.1, 3.4.11.2). Catalysed by leucyl aminopeptidase: ABD05_02380; aminopeptidase N: ABD05_08050, pepN.
- Glutathione disulfide <=> Glutathione. 2 Glutathione + NADP+ <=> Glutathione disulfide + NADPH + H+ (R00115, EC 1.8.1.7). Catalysed by glutathione reductase (NADPH): ABD05_05060.
- Glutathione <=> 5-Oxoproline + Cys-Gly. Glutathione <=> Cys-Gly + 5-Oxoproline (R11861, EC 4.3.2.7). Catalysed by glutathione-specific gamma-glutamylcyclotransferase: ABD05_03505, ABD05_14535.
- Glutathione disulfide <=> Glutathione. Hydrogen peroxide + 2 Glutathione <=> Glutathione disulfide + 2 H2O (R00274, EC 1.11.1.9). Catalysed by glutathione peroxidase: ABD05_00075.
- Glutathione disulfide <=> Glutathione. 2 Glutathione + ROOH <=> Glutathione disulfide + H2O + ROH (R12578, EC 1.11.1.27). Catalysed by glutaredoxin/glutathione-dependent peroxiredoxin: ABD05_08420.
- L-Fuculose 1-phosphate <=> Glycerone phosphate. L-Fuculose 1-phosphate <=> Glycerone phosphate + (S)-Lactaldehyde (R02262, EC 4.1.2.17). Catalysed by L-fuculose-phosphate aldolase: ABD05_21830.
- L-Fucose <=> L-Fucono-1,5-lactone. L-Fucose + NAD+ <=> L-Fucono-1,5-lactone + NADH + H+ (R08926, EC 1.1.1.122). Catalysed by D-threo-aldose 1-dehydrogenase: ABD05_22665, ABD05_33345.
- L-Fucono-1,5-lactone <=> L-Fuconate. L-Fucono-1,5-lactone + H2O <=> L-Fuconate (R10689, EC 3.1.1.120). Catalysed by L-fucono-1,5-lactonase: ABD05_24190, ABD05_33340.
- Nitroalkane <=> Nitrite. Ethylnitronate + Oxygen + Reduced FMN <=> Acetaldehyde + Nitrite + FMN + H2O (R00025, EC 1.13.12.16). Catalysed by nitronate monooxygenase: ABD05_04865, ABD05_07005, ABD05_14465, ABD05_14900, ABD05_24710.
- Peptide <=> L-Proline. Peptide + H2O <=> L-Proline + Peptide (R00135, EC 3.4.11.5). Catalysed by proline iminopeptidase: ABD05_29950.
- Pyridoxal <=> Pyridoxal phosphate. Pyridoxal phosphate + H2O <=> Pyridoxal + Orthophosphate (R00173, EC 3.1.3.74). Catalysed by sugar-phosphatase / pyridoxal phosphatase: ABD05_06850.
- (R)-Malate <=> Pyruvate. (R)-Malate + NAD+ <=> Pyruvate + CO2 + NADH + H+ (R00215, EC 1.1.1.83). Catalysed by tartrate dehydrogenase/decarboxylase / D-malate dehydrogenase: ABD05_18190, ABD05_21355.
- 4-Hydroxy-2-oxoglutarate <=> Glyoxylate. 4-Hydroxy-2-oxoglutarate <=> Pyruvate + Glyoxylate (R00470, EC 4.1.3.42). Catalysed by 2-dehydro-3-deoxyphosphogluconate aldolase / (4S)-4-hydroxy-2-oxoglutarate aldolase: ABD05_08875.
- L-Asparagine <=> L-Aspartate. L-Asparagine + H2O <=> L-Aspartate + Ammonia (R00485, EC 3.5.1.1). Catalysed by L-asparaginase: ABD05_15565; L-asparaginase / beta-aspartyl-peptidase: ABD05_29685.
- Nitrile <=> Ammonia. Nitrile + 2 H2O <=> Carboxylate + Ammonia (R00540, EC 3.5.5.1). Catalysed by nitrilase: ABD05_09095.
- L-Asparagine <=> L-Aspartate. ATP + L-Aspartate + L-Glutamine + H2O <=> AMP + Diphosphate + L-Asparagine + L-Glutamate (R00578, EC 6.3.5.4). Catalysed by asparagine synthase (glutamine-hydrolysing): ABD05_15005, ABD05_25495.
- ITP <=> IMP. ITP + H2O <=> IMP + Diphosphate (R00720, EC 3.6.1.66). Catalysed by XTP/dITP diphosphohydrolase: ABD05_10550.
- ITP <=> IDP. ATP + IDP <=> ADP + ITP (R00722, EC 2.7.4.6). Catalysed by nucleoside-diphosphate kinase: ABD05_15255.
- Ethanol <=> Acetaldehyde. Ethanol + NADP+ <=> Acetaldehyde + NADPH + H+ (R00746, EC 1.1.1.2). Catalysed by alcohol dehydrogenase (NADP+): ABD05_05575.
- Ethanol <=> Acetaldehyde. Ethanol + NAD+ <=> Acetaldehyde + NADH + H+ (R00754, EC 1.1.1.1). Catalysed by S-(hydroxymethyl)glutathione dehydrogenase / alcohol dehydrogenase: ABD05_03065; alcohol dehydrogenase, propanol-preferring: ABD05_28090, ABD05_30670.
- Mannitol <=> D-Fructose. Mannitol + NAD+ <=> D-Fructose + NADH + H+ (R00868, EC 1.1.1.11). Catalysed by D-arabinitol 4-dehydrogenase: ABD05_02985.
- D-Sorbitol <=> D-Fructose. D-Sorbitol + NAD+ <=> D-Fructose + NADH + H+ (R00875, EC 1.1.1.-). Catalysed by galactitol 2-dehydrogenase / sorbitol dehydrogenase: ABD05_03035.
- D-Ribose <=> D-Ribose 5-phosphate. ATP + D-Ribose <=> ADP + D-Ribose 5-phosphate (R01051, EC 2.7.1.15). Catalysed by ribokinase: ABD05_13845, ABD05_34210.
- ADP-ribose <=> D-Ribose 5-phosphate. ADP-ribose + H2O <=> AMP + D-Ribose 5-phosphate (R01054, EC 3.6.1.13, 3.6.1.-). Catalysed by ADP-ribose diphosphatase: ABD05_01200.
- Butanal <=> Butanoyl-CoA. Butanal + CoA + NAD+ <=> Butanoyl-CoA + NADH + H+ (R01172, EC 1.2.1.10, 1.2.1.87). Catalysed by acetaldehyde/propanal dehydrogenase: ABD05_27815.
- O-Acetyl-L-homoserine <=> L-Homocysteine. O-Acetyl-L-homoserine + Hydrogen sulfide <=> L-Homocysteine + Acetate (R01287, EC 2.5.1.49). Catalysed by O-acetylhomoserine (thiol)-lyase: ABD05_18265.
- Phenyllactate <=> Phenylpyruvate. Phenyllactate + NAD+ <=> Phenylpyruvate + NADH + H+ (R01370, EC 1.1.1.237). Catalysed by hydroxycarboxylate dehydrogenase B: ABD05_24720.
- Phenyllactate <=> Phenylpyruvate. Phenyllactate + NADP+ <=> Phenylpyruvate + NADPH + H+ (R01371, EC 1.1.1.237). Catalysed by hydroxycarboxylate dehydrogenase B: ABD05_24720.
- Acyl-[acyl-carrier protein] <=> trans-2,3-Dehydroacyl-[acyl-carrier protein]. Acyl-[acyl-carrier protein] + NADP+ <=> trans-2,3-Dehydroacyl-[acyl-carrier protein] + NADPH + H+ (R01404, EC 1.3.1.10). Catalysed by enoyl-[acyl-carrier protein] reductase I: ABD05_25380.
- 5-Methylcytosine <=> Thymine. 5-Methylcytosine + H2O <=> Thymine + Ammonia (R01411, EC 3.5.4.1). Catalysed by cytosine/creatinine deaminase: ABD05_24750.
- D-Xylose <=> D-Xylonolactone. D-Xylose + NAD+ <=> D-Xylonolactone + NADH + H+ (R01429, EC 1.1.1.175). Catalysed by D-xylose 1-dehydrogenase: ABD05_08705.
- D-Xylonate <=> 2-Dehydro-3-deoxy-D-xylonate. D-Xylonate <=> 2-Dehydro-3-deoxy-D-xylonate + H2O (R02429, EC 4.2.1.82). Catalysed by xylonate dehydratase: ABD05_33175.
- D-Xylose <=> D-Xylulose (R01432, EC 5.3.1.5). Catalysed by xylose isomerase: ABD05_33485.
- Cob(I)alamin <=> Cobamide coenzyme. ATP + Cob(I)alamin <=> Triphosphate + Cobamide coenzyme (R01492, EC 2.5.1.17). Catalysed by cob(I)alamin adenosyltransferase: ABD05_09255; cob(I)alamin adenosyltransferase: ABD05_14120.
- Deoxycytidine <=> dCMP. dCMP + H2O <=> Deoxycytidine + Orthophosphate (R01664, EC 3.1.3.5). Catalysed by 5'/3'-nucleotidase: ABD05_15295, ABD05_20170.
- Pyridoxal <=> Pyridoxine. Pyridoxine + NADP+ <=> Pyridoxal + NADPH + H+ (R01708, EC 1.1.1.65). Catalysed by pyridoxine 4-dehydrogenase: ABD05_18915.
- Pyridoxal <=> Pyridoxamine. Pyridoxamine + H2O + Oxygen <=> Pyridoxal + Ammonia + Hydrogen peroxide (R01710, EC 1.4.3.5). Catalysed by pyridoxamine 5'-phosphate oxidase: ABD05_02900, ABD05_19120.
- Pyridoxal <=> Pyridoxine. Pyridoxine + Oxygen <=> Pyridoxal + Hydrogen peroxide (R01711, EC 1.4.3.5). Catalysed by pyridoxamine 5'-phosphate oxidase: ABD05_02900, ABD05_19120.
- (R)-S-Lactoylglutathione <=> (R)-Lactate. (R)-S-Lactoylglutathione + H2O <=> Glutathione + (R)-Lactate (R01736, EC 3.1.2.6). Catalysed by hydroxyacylglutathione hydrolase: ABD05_07045, ABD05_12165.
- 2-Keto-D-gluconic acid <=> D-Gluconic acid. D-Gluconic acid + NADP+ <=> 2-Keto-D-gluconic acid + NADPH + H+ (R01739, EC 1.1.1.215). Catalysed by glyoxylate/hydroxypyruvate/2-ketogluconate reductase: ABD05_11135, ABD05_14780.
- 2-Keto-D-gluconic acid <=> D-Gluconic acid. D-Gluconic acid + FAD <=> 2-Keto-D-gluconic acid + FADH2 (R01741, EC 1.1.99.3). Catalysed by gluconate 2-dehydrogenase alpha chain: ABD05_29410; gluconate 2-dehydrogenase gamma chain: ABD05_29415; gluconate 2-dehydrogenase (acceptor) , cytochrome c subunit: ABD05_28480, ABD05_29405.
- O-Acetyl-L-homoserine <=> L-Homoserine. Acetyl-CoA + L-Homoserine <=> CoA + O-Acetyl-L-homoserine (R01776, EC 2.3.1.31). Catalysed by homoserine O-acetyltransferase/O-succinyltransferase: metX.
- Quinate <=> 3-Dehydroquinate. Quinate + NAD+ <=> 3-Dehydroquinate + NADH + H+ (R01872, EC 1.1.1.24). Catalysed by quinate/shikimate dehydrogenase (NAD+): ABD05_23050.
- D-Glucosamine <=> D-Glucosamine 6-phosphate. ATP + D-Glucosamine <=> ADP + D-Glucosamine 6-phosphate (R01961, EC 2.7.1.8). Catalysed by glucosamine kinase: ABD05_06845.
- O-Acetyl-L-homoserine <=> L-Homocysteine. O-Acetyl-L-homoserine + Thiosulfate + Thioredoxin + H+ <=> L-Homocysteine + Sulfite + Thioredoxin disulfide + Acetate (R02026). Catalysed by O-acetylhomoserine (thiol)-lyase: ABD05_18265.
- Imidazole-4-acetaldehyde <=> Imidazole-4-acetate. Imidazole-4-acetaldehyde + NAD+ + H2O <=> Imidazole-4-acetate + NADH + H+ (R04065, EC 1.2.1.3). Catalysed by aldehyde dehydrogenase (NAD+): ABD05_02115, ABD05_14905, ABD05_22530, ABD05_33230, ABD05_34095.
- N-Methylhistamine <=> Methylimidazole acetaldehyde. N-Methylhistamine + H2O + Oxygen <=> Methylimidazole acetaldehyde + Ammonia + Hydrogen peroxide (R04674, EC 1.4.3.4). Catalysed by monoamine oxidase: ABD05_20645, ABD05_20695.
- (S)-Lactaldehyde <=> (S)-Lactate. (S)-Lactaldehyde + NAD+ + H2O <=> (S)-Lactate + NADH + H+ (R01446, EC 1.2.1.22). Catalysed by lactaldehyde dehydrogenase / glycolaldehyde dehydrogenase: ABD05_19795.
- Nicotinamide-beta-riboside <=> Nicotinamide D-ribonucleotide. Nicotinamide D-ribonucleotide + H2O <=> Nicotinamide-beta-riboside + Orthophosphate (R02323, EC 3.1.3.5). Catalysed by 5'/3'-nucleotidase: ABD05_15295, ABD05_20170.
- Nicotinamide D-ribonucleotide <=> NAD+. ATP + Nicotinamide D-ribonucleotide <=> Diphosphate + NAD+ (R00137, EC 2.7.7.1, 2.7.7.18). Catalysed by nicotinate-nucleotide adenylyltransferase: ABD05_01520; bifunctional NMN adenylyltransferase/nudix hydrolase: ABD05_25250.
- Nicotinamide D-ribonucleotide <=> Nicotinamide. Nicotinamide D-ribonucleotide + Diphosphate <=> Nicotinamide + 5-Phospho-alpha-D-ribose 1-diphosphate (R01271, EC 2.4.2.12). Catalysed by nicotinamide phosphoribosyltransferase: ABD05_25255.
- Nicotinamide D-ribonucleotide <=> Nicotinate D-ribonucleotide. Nicotinamide D-ribonucleotide + H2O <=> Nicotinate D-ribonucleotide + Ammonia (R02322, EC 3.5.1.42). Catalysed by nicotinamide-nucleotide amidase: ABD05_08720.
- L-Rhamnofuranose <=> L-Rhamnono-1,4-lactone. L-Rhamnofuranose + NAD+ <=> L-Rhamnono-1,4-lactone + NADH + H+ (R03942, EC 1.1.1.173). Catalysed by L-rhamnose 1-dehydrogenase: ABD05_31635.
- L-Rhamnonate <=> 2-Dehydro-3-deoxy-L-rhamnonate. L-Rhamnonate <=> 2-Dehydro-3-deoxy-L-rhamnonate + H2O (R03774, EC 4.2.1.90). Catalysed by L-rhamnonate dehydratase: ABD05_31630.
- 2,4-Diketo-3-deoxy-L-fuconate <=> (S)-Lactate. 2,4-Diketo-3-deoxy-L-fuconate + H2O <=> (S)-Lactate + Pyruvate (R10691, EC 3.7.1.26). Catalysed by 2,4-didehydro-3-deoxy-L-rhamnonate hydrolase: ABD05_22170, ABD05_24160.
- Deoxycytidine <=> Deoxyuridine. Deoxycytidine + H2O <=> Deoxyuridine + Ammonia (R02485, EC 3.5.4.5). Catalysed by cytidine deaminase: ABD05_30415.
- Deoxyuridine <=> dUMP. dUMP + H2O <=> Deoxyuridine + Orthophosphate (R02102, EC 3.1.3.5). Catalysed by 5'/3'-nucleotidase: ABD05_15295, ABD05_20170.
- Deoxyuridine <=> Uracil. Deoxyuridine + Orthophosphate <=> Uracil + 2-Deoxy-D-ribose 1-phosphate (R02484, EC 2.4.2.4). Catalysed by thymidine phosphorylase: ABD05_30410.
- (R)-Lactaldehyde <=> Methylglyoxal. (R)-Lactaldehyde + NAD+ <=> Methylglyoxal + NADH + H+ (R02527, EC 1.1.1.79). Catalysed by glyoxylate/hydroxypyruvate reductase: ABD05_04830, ABD05_33295.
- (R)-S-Lactoylglutathione <=> Methylglyoxal. (R)-S-Lactoylglutathione <=> Glutathione + Methylglyoxal (R02530, EC 4.4.1.5). Catalysed by lactoylglutathione lyase: ABD05_03550.
- beta-D-Fructose 6-phosphate <=> alpha-D-Glucose 6-phosphate. alpha-D-Glucose 6-phosphate <=> beta-D-Fructose 6-phosphate (R02740, EC 5.3.1.9). Catalysed by glucose-6-phosphate isomerase: ABD05_15780.
- 2-Deoxy-D-ribose 5-phosphate <=> D-Glyceraldehyde 3-phosphate. 2-Deoxy-D-ribose 5-phosphate <=> D-Glyceraldehyde 3-phosphate + Acetaldehyde (R01066, EC 4.1.2.4). Catalysed by deoxyribose-phosphate aldolase: ABD05_31340.
- 2-Deoxy-D-ribose 5-phosphate <=> Deoxyribose. 2-Deoxy-D-ribose 5-phosphate + ADP <=> Deoxyribose + ATP (R02750, EC 2.7.1.15, 2.7.1.229). Catalysed by ribokinase: ABD05_13845, ABD05_34210; deoxyribokinase: ABD05_31360.
- 3-Oxoacyl-[acyl-carrier protein] <=> (3R)-3-Hydroxyacyl-[acyl-carrier protein]. (3R)-3-Hydroxyacyl-[acyl-carrier protein] + NADP+ <=> 3-Oxoacyl-[acyl-carrier protein] + NADPH + H+ (R02767, EC 1.1.1.100). Catalysed by 3-oxoacyl-[acyl-carrier protein] reductase: ABD05_01495, ABD05_01920, fabG, ABD05_02450, ABD05_03825, ABD05_12905, ABD05_18670, ABD05_20510, ABD05_25720, ABD05_27745, ABD05_33130.
- (3R)-3-Hydroxyacyl-[acyl-carrier protein] <=> trans-2,3-Dehydroacyl-[acyl-carrier protein]. (3R)-3-Hydroxyacyl-[acyl-carrier protein] <=> trans-2,3-Dehydroacyl-[acyl-carrier protein] + H2O (R10208, EC 4.2.1.59). Catalysed by 3-hydroxyacyl-[acyl-carrier-protein] dehydratase: fabZ.
- UDP-N-acetylmuramoyl-L-alanine <=> UDP-N-acetylmuramoyl-L-alanyl-D-glutamate. ATP + UDP-N-acetylmuramoyl-L-alanine + D-Glutamate <=> ADP + Orthophosphate + UDP-N-acetylmuramoyl-L-alanyl-D-glutamate (R02783, EC 6.3.2.9). Catalysed by UDP-N-acetylmuramoylalanine--D-glutamate ligase: ABD05_08380.
